A KEGG organism pathway
Organism: Rattus norvegicus (rat) (Eukaryotes > Animals > Mammals > Rodents)
Projected from a reference pathway through KEGG orthologs, so not all of it need apply to this organism.

## Reaction sequence 1
1. Glycerone phosphate <=> D-Glyceraldehyde 3-phosphate. D-Glyceraldehyde 3-phosphate <=> Glycerone phosphate (R01015, EC 5.3.1.1). Catalysed by triosephosphate isomerase (TIM): Tpi1 (24849), Tpi1l2 (498731), Tpi1l1 (500959).
2. D-Glyceraldehyde 3-phosphate <=> 3-Phospho-D-glyceroyl phosphate. D-Glyceraldehyde 3-phosphate + Orthophosphate + NAD+ <=> 3-Phospho-D-glyceroyl phosphate + NADH + H+ (R01061, EC 1.2.1.12). Catalysed by glyceraldehyde 3-phosphate dehydrogenase (phosphorylating): Gapdhl2 (108349792), Gapdhl3 (108352954), 120096209, 120101714, 134480667, 134480898, 134483684, Gapdh-ps119 (134486952), 134487102, Gapdh (24383), Gapdhl10 (290604), Gapdhl9 (295423), Gapdhl6 (303448).
3. 3-Phospho-D-glyceroyl phosphate <=> 3-Phospho-D-glycerate. ATP + 3-Phospho-D-glycerate <=> ADP + 3-Phospho-D-glyceroyl phosphate (R01512, EC 2.7.2.3). Catalysed by phosphoglycerate kinase: Pgk1 (24644), Pgk2 (316265), Pgk1l1 (499525).
4. 3-Phospho-D-glycerate <=> 2-Phospho-D-glycerate. 2-Phospho-D-glycerate <=> 3-Phospho-D-glycerate (R01518, EC 5.4.2.11). Catalysed by 2,3-bisphosphoglycerate-dependent phosphoglycerate mutase: Pgam1 (24642), Pgam2 (24959).
5. 2-Phospho-D-glycerate <=> Phosphoenolpyruvate. 2-Phospho-D-glycerate <=> Phosphoenolpyruvate + H2O (R00658, EC 4.2.1.11). Catalysed by enolase 1/2/3: Eno1 (24333), Eno2 (24334), Eno3 (25438), Eno1l3 (287338), Eno4 (292138).
6. Phosphoenolpyruvate => Pyruvate. ATP + Pyruvate <=> ADP + Phosphoenolpyruvate (R00200, EC 2.7.1.40). Catalysed by pyruvate kinase: Pkml1 (100362738), Pkm-ps20 (100364062), Pkm (25630); pyruvate kinase isozymes R/L: Pklr (24651).

## Reaction sequence 2
1. Ammonia => Carbamoyl phosphate. 2 ATP + Ammonia + CO2 + H2O <=> 2 ADP + Orthophosphate + Carbamoyl phosphate (R00149, EC 6.3.4.16). Catalysed by carbamoyl-phosphate synthase (ammonia): Cps1 (497840).
2. Carbamoyl phosphate + L-Ornithine => L-Citrulline. Carbamoyl phosphate + L-Ornithine <=> Orthophosphate + L-Citrulline (R01398, EC 2.1.3.3). Catalysed by ornithine carbamoyltransferase: Otc (25611).
3. L-Citrulline + L-Aspartate => N-(L-Arginino)succinate. ATP + L-Citrulline + L-Aspartate <=> AMP + Diphosphate + N-(L-Arginino)succinate (R01954, EC 6.3.4.5). Catalysed by argininosuccinate synthase: Ass1 (25698).
4. N-(L-Arginino)succinate => L-Arginine + Fumarate. N-(L-Arginino)succinate <=> Fumarate + L-Arginine (R01086, EC 4.3.2.1). Catalysed by argininosuccinate lyase: Asl (59085).
5. L-Arginine => L-Ornithine + Urea. L-Arginine + H2O <=> L-Ornithine + Urea (R00551, EC 3.5.3.1). Catalysed by arginase: Arg2 (29215), Arg1 (29221).

## Reaction sequence 3
1. D-Fructose 6-phosphate + D-Glyceraldehyde 3-phosphate <=> D-Erythrose 4-phosphate + D-Xylulose 5-phosphate (R01067, EC 2.2.1.1). Catalysed by transketolase: Tktl2 (290685), Tkt (64524), Tktl1 (689374).
2. D-Erythrose 4-phosphate + D-Fructose 6-phosphate <=> Sedoheptulose 7-phosphate + D-Glyceraldehyde 3-phosphate. Sedoheptulose 7-phosphate + D-Glyceraldehyde 3-phosphate <=> D-Erythrose 4-phosphate + D-Fructose 6-phosphate (R08575, EC 2.2.1.2). Catalysed by transaldolase: Taldo1 (83688).
3. Sedoheptulose 7-phosphate + D-Glyceraldehyde 3-phosphate <=> D-Ribose 5-phosphate + D-Xylulose 5-phosphate (R01641, EC 2.2.1.1). Catalysed by transketolase: Tktl2, Tkt, Tktl1.
4. D-Xylulose 5-phosphate <=> D-Ribulose 5-phosphate. D-Ribulose 5-phosphate <=> D-Xylulose 5-phosphate (R01529, EC 5.1.3.1). Catalysed by ribulose-phosphate 3-epimerase: Rpe (501157).
5. D-Ribulose 5-phosphate <=> D-Ribose 5-phosphate. D-Ribose 5-phosphate <=> D-Ribulose 5-phosphate (R01056, EC 5.3.1.6). Catalysed by ribose 5-phosphate isomerase A: Rpia (362383).

## Reaction sequence 4
1. Oxaloacetate + Acetyl-CoA => Citrate. Citrate + CoA <=> Acetyl-CoA + H2O + Oxaloacetate (R00351, EC 2.3.3.1). Catalysed by citrate synthase: Cs-ps1 (120093130), Cs (170587).
2. Citrate => Isocitrate. Citrate <=> cis-Aconitate + H2O (R01325, EC 4.2.1.3). Catalysed by aconitate hydratase: Aco1 (50655), Aco2 (79250). Then: Isocitrate <=> cis-Aconitate + H2O (R01900, EC 4.2.1.3). Catalysed by aconitate hydratase: Aco1, Aco2. Alternatively: Citrate <=> Isocitrate (R01324, EC 4.2.1.3). Catalysed by aconitate hydratase: Aco1, Aco2.
3. Isocitrate => 2-Oxoglutarate. Isocitrate + NADP+ <=> Oxalosuccinate + NADPH + H+ (R01899, EC 1.1.1.42). Catalysed by isocitrate dehydrogenase: Idh1 (24479), Idh2 (361596). Then: Oxalosuccinate <=> 2-Oxoglutarate + CO2 (R00268, EC 1.1.1.42). Catalysed by isocitrate dehydrogenase: Idh1, Idh2. Alternatively: Isocitrate + NADP+ <=> 2-Oxoglutarate + CO2 + NADPH + H+ (R00267, EC 1.1.1.42). Catalysed by isocitrate dehydrogenase: Idh1, Idh2. Alternatively: Isocitrate + NAD+ <=> 2-Oxoglutarate + CO2 + NADH + H+ (R00709, EC 1.1.1.41). Catalysed by isocitrate dehydrogenase (NAD+): 4933405O20Rikl (100125384), Idh3a (114096), Idh3g (25179), Idh3b (94173).

## Reaction sequence 5
1. 3-Phospho-D-glycerate <=> 3-Phosphonooxypyruvate. 3-Phospho-D-glycerate + NAD+ <=> 3-Phosphonooxypyruvate + NADH + H+ (R01513, EC 1.1.1.95). Catalysed by D-3-phosphoglycerate dehydrogenase / 2-oxoglutarate reductase: Phgdh (58835).
2. 3-Phosphonooxypyruvate <=> O-Phospho-L-serine. O-Phospho-L-serine + 2-Oxoglutarate <=> 3-Phosphonooxypyruvate + L-Glutamate (R04173, EC 2.6.1.52). Catalysed by phosphoserine aminotransferase: Psat1 (293820).
3. O-Phospho-L-serine => L-Serine. O-Phospho-L-serine + H2O <=> L-Serine + Orthophosphate (R00582, EC 3.1.3.3). Catalysed by phosphoserine phosphatase: Psph (304429).

## Reaction sequence 6
1. L-Glutamate => L-Glutamyl 5-phosphate. ATP + L-Glutamate <=> ADP + L-Glutamyl 5-phosphate (R00239, EC 2.7.2.11). Catalysed by delta-1-pyrroline-5-carboxylate synthetase: Aldh18a1 (361755).
2. L-Glutamyl 5-phosphate => L-Glutamate 5-semialdehyde. L-Glutamate 5-semialdehyde + Orthophosphate + NADP+ <=> L-Glutamyl 5-phosphate + NADPH + H+ (R03313, EC 1.2.1.41). Catalysed by delta-1-pyrroline-5-carboxylate synthetase: Aldh18a1.
3. L-Glutamate 5-semialdehyde => (S)-1-Pyrroline-5-carboxylate. L-Glutamate 5-semialdehyde <=> (S)-1-Pyrroline-5-carboxylate + H2O (R03314). Non-enzymatic.
4. (S)-1-Pyrroline-5-carboxylate => L-Proline. L-Proline + NADP+ <=> (S)-1-Pyrroline-5-carboxylate + NADPH + H+ (R01251, EC 1.5.1.2). Catalysed by pyrroline-5-carboxylate reductase: Pycr1 (287877), Pycr3 (300035), Pycr2 (364064).

## Reaction sequence 7
1. L-Serine + L-Homocysteine => L-Cystathionine. L-Serine + L-Homocysteine <=> L-Cystathionine + H2O (R01290, EC 4.2.1.22). Catalysed by cystathionine beta-synthase: Cbs (24250).
2. L-Cystathionine => L-Cysteine. L-Cystathionine + H2O <=> L-Cysteine + Ammonia + 2-Oxobutanoate (R01001, EC 4.4.1.1). Catalysed by cystathionine gamma-lyase: Cth (24962).

## Further reactions
- 3-Methyl-2-oxobutanoic acid <=> L-Valine. L-Valine + 2-Oxoglutarate <=> 3-Methyl-2-oxobutanoic acid + L-Glutamate (R01214, EC 2.6.1.42). Catalysed by branched-chain amino acid aminotransferase: Bcat1 (29592), Bcat2 (64203).
- (S)-3-Methyl-2-oxopentanoic acid <=> L-Isoleucine. L-Isoleucine + 2-Oxoglutarate <=> (S)-3-Methyl-2-oxopentanoic acid + L-Glutamate (R02199, EC 2.6.1.42). Catalysed by branched-chain amino acid aminotransferase: Bcat1, Bcat2.
- L-Homocysteine => L-Methionine. 5-Methyltetrahydrofolate + L-Homocysteine <=> Tetrahydrofolate + L-Methionine (R00946, EC 2.1.1.13). Catalysed by 5-methyltetrahydrofolate--homocysteine methyltransferase: Mtr (81522).
- L-Glutamate => N-Acetyl-L-glutamate. Acetyl-CoA + L-Glutamate <=> CoA + N-Acetyl-L-glutamate (R00259, EC 2.3.1.1). Catalysed by N-acetylglutamate synthase: Nags (303563).
- L-Threonine => 2-Oxobutanoate. L-Threonine <=> 2-Oxobutanoate + Ammonia (R00996, EC 4.3.1.19). Catalysed by L-serine/L-threonine ammonia-lyase: Sds (25044), Sdsl (360816).
- L-Methionine => S-Adenosyl-L-methionine. Orthophosphate + Diphosphate + S-Adenosyl-L-methionine <=> ATP + L-Methionine + H2O (R00177, EC 2.5.1.6). Catalysed by S-adenosylmethionine synthetase: Mat2a (171347), Mat1a (25331), Mat2al1 (498211), Mat2b (683630).
- N-Acetylornithine => L-Ornithine. N-Acetylornithine + H2O <=> Acetate + L-Ornithine (R00669, EC 3.5.1.14). Catalysed by aminoacylase: Acy1 (300981).
- D-Fructose 6-phosphate <=> D-Fructose 1,6-bisphosphate. ATP + D-Fructose 6-phosphate <=> ADP + D-Fructose 1,6-bisphosphate (R00756, EC 2.7.1.11). Catalysed by 6-phosphofructokinase 1: Pfkl (25741), Pfkp (60416), Pfkm (65152).
- D-Fructose 1,6-bisphosphate <=> D-Glyceraldehyde 3-phosphate. D-Fructose 1,6-bisphosphate <=> Glycerone phosphate + D-Glyceraldehyde 3-phosphate (R01068, EC 4.1.2.13). Catalysed by fructose-bisphosphate aldolase, class I: Aldoa (24189), Aldob (24190), Aldoc (24191), Aldoart2 (299052).
- Phenylpyruvate => L-Phenylalanine. L-Phenylalanine + 2-Oxoglutarate <=> Phenylpyruvate + L-Glutamate (R00694, EC 2.6.1.1). Catalysed by aspartate aminotransferase, cytoplasmic: Got1 (24401), Got1l1 (306540); aspartate aminotransferase, mitochondrial: Got2 (25721).
- 3-(4-Hydroxyphenyl)pyruvate => L-Tyrosine. L-Tyrosine + 2-Oxoglutarate <=> 3-(4-Hydroxyphenyl)pyruvate + L-Glutamate (R00734, EC 2.6.1.1). Catalysed by aspartate aminotransferase, cytoplasmic: Got1, Got1l1; aspartate aminotransferase, mitochondrial: Got2.
- D-Ribose 5-phosphate => 5-Phospho-alpha-D-ribose 1-diphosphate. ATP + D-Ribose 5-phosphate <=> AMP + 5-Phospho-alpha-D-ribose 1-diphosphate (R01049, EC 2.7.6.1). Catalysed by ribose-phosphate pyrophosphokinase: Prps2 (24689), Prps1 (29562), Prps1l1 (298954), Prps1l3 (314140).
- Pyruvate => Oxaloacetate. ATP + Pyruvate + HCO3- <=> ADP + Orthophosphate + Oxaloacetate (R00344, EC 6.4.1.1). Catalysed by pyruvate carboxylase: Pc (25104).
- L-Aspartate <=> Oxaloacetate. L-Aspartate + 2-Oxoglutarate <=> Oxaloacetate + L-Glutamate (R00355, EC 2.6.1.1). Catalysed by aspartate aminotransferase, cytoplasmic: Got1, Got1l1; aspartate aminotransferase, mitochondrial: Got2.
- L-Aspartate => L-Asparagine. ATP + L-Aspartate + L-Glutamine + H2O <=> AMP + Diphosphate + L-Asparagine + L-Glutamate (R00578, EC 6.3.5.4). Catalysed by asparagine synthase (glutamine-hydrolysing): Asns (25612).
- L-Glutamate => L-Glutamine. ATP + L-Glutamate + Ammonia <=> ADP + Orthophosphate + L-Glutamine (R00253, EC 6.3.1.2). Catalysed by glutamine synthetase: Glul (24957).
- L-Threonine <=> Glycine. L-Threonine <=> Glycine + Acetaldehyde (R00751, EC 4.1.2.48). Catalysed by threonine aldolase: Tha1 (688286).
- Glycine <=> L-Serine. 5,10-Methylenetetrahydrofolate + Glycine + H2O <=> Tetrahydrofolate + L-Serine (R00945, EC 2.1.2.1). Catalysed by glycine hydroxymethyltransferase: Shmt1 (287379), Shmt2 (299857).
- L-Serine => Pyruvate. L-Serine <=> Pyruvate + Ammonia (R00220, EC 4.3.1.17, 4.3.1.19). Catalysed by L-serine/L-threonine ammonia-lyase: Sds, Sdsl.
- 2-Oxoglutarate <=> L-Glutamate. L-Alanine + 2-Oxoglutarate <=> Pyruvate + L-Glutamate (R00258, EC 2.6.1.2). Catalysed by alanine transaminase: Gpt2 (307759), Gpt (81670).
- (S)-1-Pyrroline-5-carboxylate => L-Proline. L-Proline + NAD+ <=> (S)-1-Pyrroline-5-carboxylate + NADH + H+ (R01248, EC 1.5.1.2). Catalysed by pyrroline-5-carboxylate reductase: Pycr1, Pycr3, Pycr2.
- L-Phenylalanine => L-Tyrosine. Tetrahydrobiopterin + L-Phenylalanine + Oxygen <=> Dihydrobiopterin + L-Tyrosine + H2O (R01795, EC 1.14.16.1). Catalysed by phenylalanine-4-hydroxylase: Pah (24616).
- L-Leucine <=> 4-Methyl-2-oxopentanoate. L-Leucine + 2-Oxoglutarate <=> 4-Methyl-2-oxopentanoate + L-Glutamate (R01090, EC 2.6.1.42). Catalysed by branched-chain amino acid aminotransferase: Bcat1, Bcat2.

This pathway is Biosynthesis of amino acids - Rattus norvegicus (rat).
KEGG pathway rno01230
Class: Pathway map

This map presents a modular architecture of the biosynthesis pathways of twenty amino acids, which may be viewed as consisting of the core part and its extensions. The core part is the KEGG module for conversion of three-carbon compounds from glyceraldehyde-3P to pyruvate, together with the pathways around serine and glycine. This KEGG module is the most conserved one in the KEGG MODULE database and is found in almost all the completely sequenced genomes. The extensions are the pathways containing the reaction modules RM001, RM033, RM032, and RM002 for biosynthesis of branched-chain amino acids (left) and basic amino acids (bottom), and the pathways for biosynthesis of histidine and aromatic amino acids (top right). It is interesting to note that the so-called essential amino acids that cannot be synthesized in human and other organisms generally appear in these extensions. Furthermore, the bottom extension of basic amino acids appears to be most divergent containing multiple pathways for lysine biosynthesis and multiple gene sets for arginine biosynthesis.

## Modules complete in this genome
- Serine biosynthesis, glycerate-3P => serine (M00020)
- Urea cycle (M00029)
- Cysteine biosynthesis, homocysteine + serine => cysteine (M00338)
- Citrate cycle, first carbon oxidation, oxaloacetate => 2-oxoglutarate (M00010)
- Glycolysis, core module involving three-carbon compounds (M00002)
- PRPP biosynthesis, ribose-5P => PRPP (M00005)
- Pentose phosphate pathway, non-oxidative phase, fructose-6P => ribose-5P (M00007)
- Proline biosynthesis, glutamate => proline (M00015)
- Arginine biosynthesis, ornithine => arginine (M00844)
